# Cardiolipin Biosynthesis CL(a-13:0/i-16:0/i-18:0/a-17:0) (SMP0046763, PW047669)

Organism: Homo sapiens
Category: Disease

## Summary
Cardiolipin (CL) is an important component of the inner mitochondrial membrane where it constitutes about 20% of the total lipid composition. It is essential for the optimal function of numerous enzymes that are involved in mitochondrial energy metabolism. (Wikipedia) Cardiolipin biosynthesis occurs mainly in the mitochondria, but there also exists an alternative synthesis route for CDP-diacylglycerol that takes place in the endoplasmic reticulum. This second route may supplement this pathway. All membrane-localized enzymes are coloured dark green in the image. First, dihydroxyacetone phosphate (or glycerone phosphate) from glycolysis is used by the cytosolic enzyme glycerol-3-phosphate dehydrogenase [NAD(+)] to synthesize sn-glycerol 3-phosphate. Second, the mitochondrial outer membrane enzyme glycerol-3-phosphate acyltransferase esterifies an acyl-group to the sn-1 position of sn-glycerol 3-phosphate to form 1-acyl-sn-glycerol 3-phosphate (lysophosphatidic acid or LPA). Third, the enzyme 1-acyl-sn-glycerol-3-phosphate acyltransferase converts LPA into phosphatidic acid (PA or 1,2-diacyl-sn-glycerol 3-phosphate) by esterifying an acyl-group to the sn-2 position of the glycerol backbone. PA is then transferred to the inner mitochondrial membrane to continue cardiolipin synthesis. Fourth, magnesium-dependent phosphatidate cytidylyltransferase catalyzes the conversion of PA into CDP-diacylglycerol. Fifth, CDP-diacylglycerol--glycerol-3-phosphate 3-phosphatidyltransferase synthesizes phosphatidylglycerophosphate (PGP). Sixth, phosphatidylglycerophosphatase and protein-tyrosine phosphatase dephosphorylates PGP to form phosphatidylglycerol (PG). Last, cardiolipin synthase catalyzes the synthesis of cardiolipin by transferring a phosphatidyl group from a second CDP-diacylglycerol to PG. It requires a divalent metal cation cofactor. Newly synthesized cardiolipins undergo remodeling, a process carried out by the enzyme tafazzin. A mutated tafazzin gene disrupts this post-synthetic remodeling and causes Barth syndrome (BTHS), an X-linked human disease (PMID: 16973164). BTHS patients seem to lack acyl specificity and consequently, many potential cardiolipin species can exist (PMID: 16226238).

## Proteins
Phosphatidate cytidylyltransferase 2 (CDS2, O95674); Cardiolipin synthase (CRLS1, Q9UJA2); CDP-diacylglycerol--glycerol-3-phosphate 3-phosphatidyltransferase, mitochondrial (PGS1, Q32NB8); Glycerol-3-phosphate acyltransferase 1, mitochondrial (GPAM, Q9HCL2); Glycerol-3-phosphate dehydrogenase [NAD(+)], cytoplasmic (GPD1, P21695); Phosphatidylglycerophosphatase and protein-tyrosine phosphatase 1 (PTPMT1, Q8WUK0); 1-acyl-sn-glycerol-3-phosphate acyltransferase epsilon (AGPAT5, Q9NUQ2)

## Metabolites
Anteisotridecanoyl-CoA; CDP-DG(a-13:0/i-16:0); CDP-DG(i-18:0/a-17:0); CL(a-13:0/i-16:0/i-18:0/a-17:0); Coenzyme A; Cytidine monophosphate; Cytidine triphosphate; Dihydroxyacetone phosphate; Glycerol 3-phosphate; Hydrogen Ion; Isohexadecanoyl-CoA; LPA(a-13:0/0:0); NAD; NADH; PA(a-13:0/i-16:0); PG(a-13:0/i-16:0); PGP(a-13:0/i-16:0); Phosphate; Pyrophosphate; Water

## Reactions
1. NADH + Dihydroxyacetone phosphate + Hydrogen Ion => NAD + Glycerol 3-phosphate; catalyst: Glycerol-3-phosphate dehydrogenase [NAD(+)], cytoplasmic (GPD1)
2. Anteisotridecanoyl-CoA + Glycerol 3-phosphate => Coenzyme A + LPA(a-13:0/0:0); catalyst: Glycerol-3-phosphate acyltransferase 1, mitochondrial (GPAM)
3. Isohexadecanoyl-CoA + LPA(a-13:0/0:0) => Coenzyme A + PA(a-13:0/i-16:0); catalyst: 1-acyl-sn-glycerol-3-phosphate acyltransferase epsilon (AGPAT5)
4. Cytidine triphosphate + PA(a-13:0/i-16:0) => CDP-DG(a-13:0/i-16:0) + Pyrophosphate; catalyst: Phosphatidate cytidylyltransferase 2 (CDS2); EC 2.7.7.41
5. CDP-DG(a-13:0/i-16:0) + Glycerol 3-phosphate => Cytidine monophosphate + PGP(a-13:0/i-16:0); catalyst: CDP-diacylglycerol--glycerol-3-phosphate 3-phosphatidyltransferase, mitochondrial (PGS1); EC 2.7.8.5
6. Water + PGP(a-13:0/i-16:0) => Phosphate + PG(a-13:0/i-16:0); catalyst: Phosphatidylglycerophosphatase and protein-tyrosine phosphatase 1 (PTPMT1)
7. CDP-DG(i-18:0/a-17:0) + PG(a-13:0/i-16:0) => Cytidine monophosphate + CL(a-13:0/i-16:0/i-18:0/a-17:0); catalyst: Cardiolipin synthase (CRLS1)

## Linked pathways
Glycolysis via Dihydroxyacetone phosphate

## References
PMID 16678169, PMID 21173190, PMID 22409430, PMID 18238778, PMID 16460752, PMID 24549054, PMID 7772607, PMID 14702039, PMID 17974005